Sulfur metabolism in Desulfomonile tiedjei (strain ATCC 49306 / DSM 6799 / DCB-1)
Subsystem of Path2Models BMID000000142679, a genome-scale metabolic model of Desulfomonile tiedjei (strain ATCC 49306 / DSM 6799 / DCB-1). It holds 6 reactions and 7 genes.
The model assigns no subsystems; reactions are grouped by the KEGG pathway of their KEGG reaction, so a group may be only a fragment of its pathway. Arrows are two-way because the pipeline did not curate directions.

1. O3-acetyl-L-serine:hydrogen-sulfide 2-amino-2-carboxyethyltransferase, EC 2.5.1.47, 2.5.1.49, 2.5.1.65, 4.2.99.8
   acetate + L-cysteine zwitterion ⇌ O-acetyl-L-serine zwitterion + hydrogen sulfide  (intracellular)
   Genes: Desti_0059 or Desti_2327 or Desti_4020

2. acetyl-CoA:L-serine O-acetyltransferase, EC 2.3.1.30
   CoA + O-acetyl-L-serine zwitterion ⇌ acetyl-CoA(4-) + L-serine  (intracellular)
   Genes: Desti_0334

3. AMP,sulfite:acceptor oxidoreductase (adenosine-5'-phosphosulfate-forming), EC 1.8.99.2
   H(+) + AMP + HSO(3)(-) + FAD ⇌ adenosine 5'-phosphosulfate + FADH2  (intracellular)
   Genes: Desti_1442 or Desti_1443

4. ATP:sulfate adenylyltransferase, EC 2.7.7.4
   H(+) + ATP + sulfate ⇌ diphosphate(3-) + adenosine 5'-phosphosulfate  (intracellular)
   Genes: Desti_4062

5. ADP:sulfate adenylyltransferase, EC 2.7.7.5
   H(+) + sulfate + ADP ⇌ adenosine 5'-phosphosulfate + phosphate  (intracellular)
   Genes: Desti_4062

6. Adenylylsulfate sulfohydrolase, EC 3.6.2.1
   H2O + adenosine 5'-phosphosulfate ⇌ 2 H(+) + AMP + sulfate  (intracellular)
   Genes: Desti_4062